Metabolic pathways - Bradyrhizobium quebecense (part 3 of 10)
KEGG pathway bqb01100
Organism: Bradyrhizobium quebecense (Prokaryotes > Bacteria > Alphaproteobacteria > Bradyrhizobium)
The steps and any description are KEGG's general ones. This genome's genes are matched to them by orthology.

Shikimate pathway, phosphoenolpyruvate + erythrose-4P => chorismate (module M00022, complete in this genome):
Step 2: 2-Dehydro-3-deoxy-D-arabino-heptonate 7-phosphate <=> 3-Dehydroquinate. 2-Dehydro-3-deoxy-D-arabino-heptonate 7-phosphate <=> 3-Dehydroquinate + Orthophosphate (R03083, EC 4.2.3.4). Catalysed by 3-dehydroquinate synthase: aroB (J4P68_0021310).
Step 3: 3-Dehydroquinate <=> 3-Dehydroshikimate. 3-Dehydroquinate <=> 3-Dehydroshikimate + H2O (R03084, EC 4.2.1.10). Catalysed by 3-dehydroquinate dehydratase II: aroQ (J4P68_0038025).
Step 4: 3-Dehydroshikimate <=> Shikimate. Shikimate + NADP+ <=> 3-Dehydroshikimate + NADPH + H+ (R02413, EC 1.1.1.25). Catalysed by shikimate dehydrogenase: J4P68_0026835.
Step 5: Shikimate <=> Shikimate 3-phosphate. ATP + Shikimate <=> ADP + Shikimate 3-phosphate (R02412, EC 2.7.1.71). Catalysed by shikimate kinase: J4P68_0021305.
Step 6: Shikimate 3-phosphate <=> 5-O-(1-Carboxyvinyl)-3-phosphoshikimate. Phosphoenolpyruvate + Shikimate 3-phosphate <=> Orthophosphate + 5-O-(1-Carboxyvinyl)-3-phosphoshikimate (R03460, EC 2.5.1.19). Catalysed by 3-phosphoshikimate 1-carboxyvinyltransferase: aroA (J4P68_0019885).
Step 7: 5-O-(1-Carboxyvinyl)-3-phosphoshikimate <=> Chorismate. 5-O-(1-Carboxyvinyl)-3-phosphoshikimate <=> Chorismate + Orthophosphate (R01714, EC 4.2.3.5). Catalysed by chorismate synthase: aroC (J4P68_0030150).

NAD biosynthesis, aspartate => quinolinate => NAD (module M00115, complete in this genome):
Step 1: L-Aspartate <=> Iminoaspartate. L-Aspartate + Oxygen <=> Iminoaspartate + Hydrogen peroxide (R00481, EC 1.4.3.16). Catalysed by L-aspartate oxidase: J4P68_0001455. Alternatively: L-Aspartate + NAD+ <=> Iminoaspartate + NADH + H+ (R07410, EC 1.4.1.21). Catalysed by aspartate dehydrogenase: J4P68_0029860. Alternatively: L-Aspartate + NADP+ <=> Iminoaspartate + NADPH + H+ (R07407, EC 1.4.1.21). Catalysed by aspartate dehydrogenase: J4P68_0029860.
Step 2: Iminoaspartate <=> Quinolinate. Quinolinate + 2 H2O + Orthophosphate <=> Iminoaspartate + Glycerone phosphate (R04292, EC 2.5.1.72). Catalysed by quinolinate synthase: nadA (J4P68_0001450).
Step 3: Quinolinate <=> Nicotinate D-ribonucleotide. Nicotinate D-ribonucleotide + Diphosphate + CO2 <=> Quinolinate + 5-Phospho-alpha-D-ribose 1-diphosphate (R03348, EC 2.4.2.19). Catalysed by nicotinate-nucleotide pyrophosphorylase (carboxylating): nadC (J4P68_0001460).
Step 4: Nicotinate D-ribonucleotide <=> Deamino-NAD+. ATP + Nicotinate D-ribonucleotide <=> Diphosphate + Deamino-NAD+ (R03005, EC 2.7.7.18). Catalysed by nicotinate-nucleotide adenylyltransferase: J4P68_0018115.
Step 5: Deamino-NAD+ <=> NAD+. ATP + Deamino-NAD+ + Ammonia <=> AMP + Diphosphate + NAD+ (R00189, EC 6.3.1.5). Catalysed by NAD+ synthase: J4P68_0035320.

UDP-MurNAc biosynthesis, Fru-6P => UDP-MurNAc (module M00995, complete in this genome):
Step 1: D-Fructose 6-phosphate <=> D-Glucosamine 6-phosphate. L-Glutamine + D-Fructose 6-phosphate <=> L-Glutamate + D-Glucosamine 6-phosphate (R00768, EC 2.6.1.16). Catalysed by glutamine---fructose-6-phosphate transaminase (isomerizing): glmS (J4P68_0024350), glmS (J4P68_0039195).
Step 2: D-Glucosamine 6-phosphate <=> alpha-D-Glucosamine 1-phosphate. alpha-D-Glucosamine 1-phosphate <=> D-Glucosamine 6-phosphate (R02060, EC 5.4.2.10). Catalysed by phosphoglucosamine mutase: glmM (J4P68_0026860).
Step 3: alpha-D-Glucosamine 1-phosphate <=> N-Acetyl-alpha-D-glucosamine 1-phosphate. Acetyl-CoA + alpha-D-Glucosamine 1-phosphate <=> CoA + N-Acetyl-alpha-D-glucosamine 1-phosphate (R05332, EC 2.3.1.157). Catalysed by bifunctional UDP-N-acetylglucosamine pyrophosphorylase / glucosamine-1-phosphate N-acetyltransferase: glmU (J4P68_0039125).
Step 4: N-Acetyl-alpha-D-glucosamine 1-phosphate <=> UDP-N-acetyl-alpha-D-glucosamine. UTP + N-Acetyl-alpha-D-glucosamine 1-phosphate <=> Diphosphate + UDP-N-acetyl-alpha-D-glucosamine (R00416, EC 2.7.7.23). Catalysed by bifunctional UDP-N-acetylglucosamine pyrophosphorylase / glucosamine-1-phosphate N-acetyltransferase: glmU.
Step 5: UDP-N-acetyl-alpha-D-glucosamine <=> UDP-N-acetyl-3-(1-carboxyvinyl)-D-glucosamine. Phosphoenolpyruvate + UDP-N-acetyl-alpha-D-glucosamine <=> UDP-N-acetyl-3-(1-carboxyvinyl)-D-glucosamine + Orthophosphate (R00660, EC 2.5.1.7). Catalysed by UDP-N-acetylglucosamine 1-carboxyvinyltransferase: murA (J4P68_0020345).
Step 6: UDP-N-acetyl-3-(1-carboxyvinyl)-D-glucosamine <=> UDP-N-acetylmuramate. UDP-N-acetylmuramate + NAD+ <=> UDP-N-acetyl-3-(1-carboxyvinyl)-D-glucosamine + NADH + H+ (R03191, EC 1.3.1.98). Catalysed by UDP-N-acetylmuramate dehydrogenase: murB (J4P68_0008565). Alternatively: UDP-N-acetylmuramate + NADP+ <=> UDP-N-acetyl-3-(1-carboxyvinyl)-D-glucosamine + NADPH + H+ (R03192, EC 1.3.1.98). Catalysed by UDP-N-acetylmuramate dehydrogenase: murB.

Tryptophan biosynthesis, chorismate => tryptophan (module M00023, complete in this genome):
Step 1: Chorismate <=> Anthranilate. Chorismate + Ammonia <=> Anthranilate + Pyruvate + H2O (R00985, EC 4.1.3.27). Catalysed by anthranilate synthase: J4P68_0029145. Alternatively: Chorismate + L-Glutamine <=> Anthranilate + Pyruvate + L-Glutamate (R00986, EC 4.1.3.27). Catalysed by anthranilate synthase: J4P68_0029145.
Step 2: Anthranilate <=> N-(5-Phospho-D-ribosyl)anthranilate. N-(5-Phospho-D-ribosyl)anthranilate + Diphosphate <=> Anthranilate + 5-Phospho-alpha-D-ribose 1-diphosphate (R01073, EC 2.4.2.18). Catalysed by anthranilate phosphoribosyltransferase: trpD (J4P68_0000680), trpD (J4P68_0025400).
Step 3: N-(5-Phospho-D-ribosyl)anthranilate <=> 1-(2-Carboxyphenylamino)-1-deoxy-D-ribulose 5-phosphate (R03509, EC 5.3.1.24). Catalysed by phosphoribosylanthranilate isomerase: J4P68_0019920.
Step 4: 1-(2-Carboxyphenylamino)-1-deoxy-D-ribulose 5-phosphate <=> Indoleglycerol phosphate. 1-(2-Carboxyphenylamino)-1-deoxy-D-ribulose 5-phosphate <=> Indoleglycerol phosphate + CO2 + H2O (R03508, EC 4.1.1.48). Catalysed by indole-3-glycerol phosphate synthase: trpC (J4P68_0000685).
Step 5: Indoleglycerol phosphate <=> L-Tryptophan. L-Serine + Indoleglycerol phosphate <=> L-Tryptophan + D-Glyceraldehyde 3-phosphate + H2O (R02722, EC 4.2.1.20). Catalysed by tryptophan synthase alpha chain: trpA (J4P68_0019930); tryptophan synthase beta chain: trpB (J4P68_0019925).

Ornithine biosynthesis, glutamate => ornithine (module M00028, complete in this genome):
Step 1: L-Glutamate <=> N-Acetyl-L-glutamate. Acetyl-CoA + L-Glutamate <=> CoA + N-Acetyl-L-glutamate (R00259, EC 2.3.1.1). Catalysed by glutamate N-acetyltransferase / amino-acid N-acetyltransferase: argJ (J4P68_0021180).
Step 2: N-Acetyl-L-glutamate <=> N-Acetyl-L-glutamate 5-phosphate. ATP + N-Acetyl-L-glutamate <=> ADP + N-Acetyl-L-glutamate 5-phosphate (R02649, EC 2.7.2.8). Catalysed by acetylglutamate kinase: argB (J4P68_0016600).
Step 3: N-Acetyl-L-glutamate 5-phosphate <=> N-Acetyl-L-glutamate 5-semialdehyde. N-Acetyl-L-glutamate 5-semialdehyde + Orthophosphate + NADP+ <=> N-Acetyl-L-glutamate 5-phosphate + NADPH + H+ (R03443, EC 1.2.1.38). Catalysed by N-acetyl-gamma-glutamyl-phosphate reductase: argC (J4P68_0038285), argC (J4P68_0038295).
Step 4: N-Acetyl-L-glutamate 5-semialdehyde <=> N-Acetylornithine. N-Acetylornithine + 2-Oxoglutarate <=> N-Acetyl-L-glutamate 5-semialdehyde + L-Glutamate (R02283, EC 2.6.1.11). Catalysed by acetylornithine/N-succinyldiaminopimelate aminotransferase: J4P68_0015665, J4P68_0039280.
Step 5: N-Acetylornithine <=> L-Ornithine. N-Acetylornithine + H2O <=> Acetate + L-Ornithine (R00669, EC 3.5.1.16). Catalysed by acetylornithine deacetylase: argE (J4P68_0003305), J4P68_0004705, J4P68_0009835, J4P68_0037455. Alternatively: N-Acetylornithine + L-Glutamate <=> L-Ornithine + N-Acetyl-L-glutamate (R02282, EC 2.3.1.35). Catalysed by glutamate N-acetyltransferase / amino-acid N-acetyltransferase: argJ.

Glyoxylate cycle (module M00012, complete in this genome):
Step 1: Acetyl-CoA + Oxaloacetate <=> Citrate. Reaction R00351 (gltA, J4P68_0021335, J4P68_0021340), as in step 1 of module M00009.
Step 2: Citrate <=> cis-Aconitate. Reaction R01325 (acnA), as in step 2 of module M00009.
Step 3: cis-Aconitate <=> Isocitrate. Reaction R01900 (acnA), as in step 2 of module M00009.
Step 4: Isocitrate <=> Glyoxylate. Isocitrate <=> Succinate + Glyoxylate (R00479, EC 4.1.3.1). Catalysed by isocitrate/methylisocitrate lyase: J4P68_0029590.
Step 5: Acetyl-CoA + Glyoxylate <=> (S)-Malate. (S)-Malate + CoA <=> Acetyl-CoA + H2O + Glyoxylate (R00472, EC 2.3.3.9). Catalysed by malate synthase: J4P68_0023565.
Step 6: (S)-Malate <=> Oxaloacetate. Reaction R00342 (mdh), as in step 10 of module M00009.

Trehalose biosynthesis, D-glucose-1P => trehalose (module M00565, complete in this genome):
Step 1: D-Glucose 1-phosphate <=> ADP-glucose. ATP + D-Glucose 1-phosphate <=> Diphosphate + ADP-glucose (R00948, EC 2.7.7.27). Catalysed by glucose-1-phosphate adenylyltransferase: glgC (J4P68_0029745).
Step 2: ADP-glucose <=> Amylose. ADP-glucose + Amylose <=> ADP + Amylose (R02421, EC 2.4.1.21). Catalysed by starch synthase: glgA (J4P68_0029740), glgA (J4P68_0031070).
Step 3: Amylose <=> Starch (R02110, EC 2.4.1.18). Catalysed by 1,4-alpha-glucan branching enzyme: glgB (J4P68_0009490).
Step 4: Starch <=> Maltodextrin. Starch + n H2O <=> (n+1) Maltodextrin (R11261, EC 3.2.1.68). Catalysed by isoamylase: glgX (J4P68_0009495), glgX (J4P68_0016255).
Step 5: Maltodextrin <=> 1-alpha-D-[(1->4)-alpha-D-Glucosyl](n-1)-alpha-D-glucopyranoside (R01824, EC 5.4.99.15). Catalysed by (1->4)-alpha-D-glucan 1-alpha-D-glucosylmutase: treY (J4P68_0009505).
Step 6: 1-alpha-D-[(1->4)-alpha-D-Glucosyl](n-1)-alpha-D-glucopyranoside <=> alpha,alpha-Trehalose. 1-alpha-D-[(1->4)-alpha-D-Glucosyl](n-1)-alpha-D-glucopyranoside + H2O <=> alpha,alpha-Trehalose + Maltodextrin (R11256, EC 3.2.1.141). Catalysed by maltooligosyltrehalose trehalohydrolase: treZ (J4P68_0009500).

Pyrimidine deoxyribonucleotide biosynthesis, UDP => dTTP (module M00938, complete in this genome):
Step 1: UDP <=> dUDP. Reaction R02018 (J4P68_0024820, J4P68_0037875, J4P68_0024825), as in step 7 of module M00053.
Step 2: dUDP <=> dUTP. Reaction R02331 (ndk), as in step 8 of module M00053.
Step 3: dUTP <=> dUMP. dUTP + H2O <=> dUMP + Diphosphate (R02100, EC 3.6.1.23). Catalysed by dUTP diphosphatase: dut (J4P68_0020000).
Step 4: dUMP <=> dTMP. dUMP + 5,10-Methylenetetrahydrofolate <=> Dihydrofolate + dTMP (R02101, EC 2.1.1.45). Catalysed by thymidylate synthase: J4P68_0008205.
Step 5: dTMP <=> dTDP. ATP + dTMP <=> ADP + dTDP (R02094, EC 2.7.4.9). Catalysed by dTMP kinase: tmk (J4P68_0039540).
Step 6: dTDP <=> dTTP. ATP + dTDP <=> ADP + dTTP (R02093, EC 2.7.4.6). Catalysed by nucleoside-diphosphate kinase: ndk.

Adenine ribonucleotide degradation, AMP => Urate (module M00958, complete in this genome):
Step 1: AMP <=> IMP. Reaction R00181. No gene is listed for this step.
Step 2: IMP <=> Inosine. IMP + H2O <=> Inosine + Orthophosphate (R01126, EC 3.1.3.5). Catalysed by 5'-nucleotidase: J4P68_0027445, J4P68_0030210; 5'/3'-nucleotidase: surE (J4P68_0038685).
Step 3: From the substrate of step 1: AMP <=> Adenosine. AMP + H2O <=> Adenosine + Orthophosphate (R00183, EC 3.1.3.5). Catalysed by 5'-nucleotidase: J4P68_0027445, J4P68_0030210; 5'/3'-nucleotidase: surE.
Step 4: Adenosine <=> Inosine. Adenosine + H2O <=> Inosine + Ammonia (R01560, EC 3.5.4.4). Catalysed by purine-nucleoside/S-methyl-5'-thioadenosine phosphorylase / adenosine deaminase: pgeF (J4P68_0011745).
Step 5: Inosine <=> Hypoxanthine. Inosine + Orthophosphate <=> Hypoxanthine + alpha-D-Ribose 1-phosphate (R01863, EC 2.4.2.1). Catalysed by purine-nucleoside/S-methyl-5'-thioadenosine phosphorylase / adenosine deaminase: pgeF.
Step 6: Hypoxanthine <=> Xanthine. Hypoxanthine + NAD+ + H2O <=> Xanthine + NADH + H+ (R01768, EC 1.17.1.4). Catalysed by xanthine dehydrogenase YagR molybdenum-binding subunit: J4P68_0009995; xanthine dehydrogenase YagS FAD-binding subunit: J4P68_0010000, J4P68_0011530; xanthine dehydrogenase YagT iron-sulfur-binding subunit: J4P68_0010005.
Step 7: Xanthine <=> Urate. Xanthine + NAD+ + H2O <=> Urate + NADH + H+ (R02103, EC 1.17.1.4). Catalysed by xanthine dehydrogenase YagR molybdenum-binding subunit: J4P68_0009995; xanthine dehydrogenase YagS FAD-binding subunit: J4P68_0010000, J4P68_0011530; xanthine dehydrogenase YagT iron-sulfur-binding subunit: J4P68_0010005.

Guanine ribonucleotide biosynthesis, IMP => GDP,GTP (module M00050, complete in this genome):
Step 1: IMP <=> Xanthosine 5'-phosphate. IMP + NAD+ + H2O <=> Xanthosine 5'-phosphate + NADH + H+ (R01130, EC 1.1.1.205). Catalysed by IMP dehydrogenase: guaB (J4P68_0036050).
Step 2: Xanthosine 5'-phosphate <=> GMP. ATP + Xanthosine 5'-phosphate + Ammonia <=> AMP + Diphosphate + GMP (R01230, EC 6.3.5.2). Catalysed by GMP synthase (glutamine-hydrolysing): J4P68_0018830, guaA (J4P68_0036105). Alternatively: ATP + Xanthosine 5'-phosphate + L-Glutamine + H2O <=> AMP + Diphosphate + GMP + L-Glutamate (R01231, EC 6.3.5.2). Catalysed by GMP synthase (glutamine-hydrolysing): J4P68_0018830, guaA.
Step 3: GMP <=> GDP. ATP + GMP <=> ADP + GDP (R00332, EC 2.7.4.8). Catalysed by guanylate kinase: gmk (J4P68_0037205).
Step 4: GDP <=> GTP. ATP + GDP <=> ADP + GTP (R00330, EC 2.7.4.6). Catalysed by nucleoside-diphosphate kinase: ndk.

Pyrimidine ribonucleotide biosynthesis, UMP => UDP/UTP,CDP/CTP (module M00052, complete in this genome):
Step 1: UMP <=> UDP. ATP + UMP <=> ADP + UDP (R00158, EC 2.7.4.22). Catalysed by uridylate kinase: pyrH (J4P68_0000875).
Step 2: UDP <=> UTP. ATP + UDP <=> ADP + UTP (R00156, EC 2.7.4.6). Catalysed by nucleoside-diphosphate kinase: ndk.
Step 3: UTP <=> CTP. ATP + UTP + Ammonia <=> ADP + Orthophosphate + CTP (R00571, EC 6.3.4.2). Catalysed by CTP synthase: J4P68_0000650. Alternatively: ATP + UTP + L-Glutamine + H2O <=> ADP + Orthophosphate + CTP + L-Glutamate (R00573, EC 6.3.4.2). Catalysed by CTP synthase: J4P68_0000650.
Step 4: CTP <=> CDP. ATP + CDP <=> ADP + CTP (R00570, EC 2.7.4.6). Catalysed by nucleoside-diphosphate kinase: ndk.

ADP-LDmanHep biosynthesis, sedoheptulose-7P => ADP-LDmanHep (module M00064, complete in this genome):
Step 1: Sedoheptulose 7-phosphate <=> D-glycero-beta-D-manno-Heptose 7-phosphate (R05645, EC 5.3.1.28). Catalysed by D-sedoheptulose 7-phosphate isomerase: J4P68_0034330.
Step 2: D-glycero-beta-D-manno-Heptose 7-phosphate <=> D-glycero-beta-D-manno-Heptose 1,7-bisphosphate. ATP + D-glycero-beta-D-manno-Heptose 7-phosphate <=> ADP + D-glycero-beta-D-manno-Heptose 1,7-bisphosphate (R05646, EC 2.7.1.167). Catalysed by D-beta-D-heptose 7-phosphate kinase / D-beta-D-heptose 1-phosphate adenosyltransferase: rfaE1 (J4P68_0006470).
Step 3: D-glycero-beta-D-manno-Heptose 1,7-bisphosphate <=> D-glycero-beta-D-manno-Heptose 1-phosphate. D-glycero-beta-D-manno-Heptose 1,7-bisphosphate + H2O <=> D-glycero-beta-D-manno-Heptose 1-phosphate + Orthophosphate (R05647, EC 3.1.3.82). Catalysed by D-glycero-D-manno-heptose 1,7-bisphosphate phosphatase: J4P68_0006695.
Step 4: D-glycero-beta-D-manno-Heptose 1-phosphate <=> ADP-D-glycero-beta-D-manno-heptose. ATP + D-glycero-beta-D-manno-Heptose 1-phosphate <=> Diphosphate + ADP-D-glycero-beta-D-manno-heptose (R05644, EC 2.7.7.70). Catalysed by D-beta-D-heptose 7-phosphate kinase / D-beta-D-heptose 1-phosphate adenosyltransferase: rfaE1.
Step 5: ADP-D-glycero-beta-D-manno-heptose <=> ADP-L-glycero-beta-D-manno-heptose (R05176, EC 5.1.3.20). Catalysed by ADP-L-glycero-D-manno-heptose 6-epimerase: rfaD (J4P68_0006475).

Pantothenate biosynthesis, valine/L-aspartate => pantothenate (module M00119, complete in this genome):
Step 1: L-Valine <=> 3-Methyl-2-oxobutanoic acid. Reaction R01214 (J4P68_0011800), as in step 5 of module M00019.
Step 2: 3-Methyl-2-oxobutanoic acid <=> 2-Dehydropantoate. 5,10-Methylenetetrahydrofolate + 3-Methyl-2-oxobutanoic acid + H2O <=> Tetrahydrofolate + 2-Dehydropantoate (R01226, EC 2.1.2.11). Catalysed by 3-methyl-2-oxobutanoate hydroxymethyltransferase: panB (J4P68_0037020).
Step 3: 2-Dehydropantoate <=> (R)-Pantoate. (R)-Pantoate + NADP+ <=> 2-Dehydropantoate + NADPH + H+ (R02472, EC 1.1.1.169). Catalysed by 2-dehydropantoate 2-reductase: J4P68_0003585, J4P68_0008010, panE (J4P68_0019040), J4P68_0021640, J4P68_0021745, J4P68_0033260.
Step 4: New starting compound: L-Aspartate <=> beta-Alanine. L-Aspartate <=> beta-Alanine + CO2 (R00489, EC 4.1.1.11). Catalysed by aspartate 1-decarboxylase: J4P68_0037860.
Step 5: (R)-Pantoate + beta-Alanine <=> Pantothenate. ATP + (R)-Pantoate + beta-Alanine <=> AMP + Diphosphate + Pantothenate (R02473, EC 6.3.2.1). Catalysed by pantoate--beta-alanine ligase: panC (J4P68_0002365).

Coenzyme A biosynthesis, pantothenate => CoA (module M00120, complete in this genome):
Step 1: Pantothenate <=> D-4'-Phosphopantothenate. ATP + Pantothenate <=> ADP + D-4'-Phosphopantothenate (R03018, EC 2.7.1.33). Catalysed by type I pantothenate kinase: coaA (J4P68_0004430), coaA (J4P68_0019405).
Step 2: D-4'-Phosphopantothenate <=> (R)-4'-Phosphopantothenoyl-L-cysteine. CTP + D-4'-Phosphopantothenate + L-Cysteine <=> CMP + Diphosphate + (R)-4'-Phosphopantothenoyl-L-cysteine (R04231, EC 6.3.2.5). Catalysed by phosphopantothenoylcysteine decarboxylase / phosphopantothenate---cysteine ligase: coaBC (J4P68_0020005).
Step 3: (R)-4'-Phosphopantothenoyl-L-cysteine <=> Pantetheine 4'-phosphate. (R)-4'-Phosphopantothenoyl-L-cysteine <=> Pantetheine 4'-phosphate + CO2 (R03269, EC 4.1.1.36). Catalysed by phosphopantothenoylcysteine decarboxylase / phosphopantothenate---cysteine ligase: coaBC.
Step 4: Pantetheine 4'-phosphate <=> Dephospho-CoA. ATP + Pantetheine 4'-phosphate <=> Diphosphate + Dephospho-CoA (R03035, EC 2.7.7.3). Catalysed by pantetheine-phosphate adenylyltransferase: coaD (J4P68_0038940).
Step 5: Dephospho-CoA <=> CoA. ATP + Dephospho-CoA <=> ADP + CoA (R00130, EC 2.7.1.24). Catalysed by dephospho-CoA kinase: coaE (J4P68_0019320).

Biotin biosynthesis, pimeloyl-ACP/CoA => biotin (module M00123, complete in this genome):
Step 1: Pimeloyl-[acyl-carrier protein] <=> 8-Amino-7-oxononanoate. Pimeloyl-[acyl-carrier protein] + L-Alanine <=> 8-Amino-7-oxononanoate + Acyl-carrier protein + CO2 (R10124, EC 2.3.1.47). Catalysed by 8-amino-7-oxononanoate synthase: J4P68_0020575.
Step 2: New starting compound: Pimeloyl-CoA <=> 8-Amino-7-oxononanoate. Pimeloyl-CoA + L-Alanine <=> 8-Amino-7-oxononanoate + CoA + CO2 (R03210, EC 2.3.1.47). Catalysed by 8-amino-7-oxononanoate synthase: J4P68_0020575.
Step 3: 8-Amino-7-oxononanoate <=> 7,8-Diaminononanoate. S-Adenosyl-L-methionine + 8-Amino-7-oxononanoate <=> S-Adenosyl-4-methylthio-2-oxobutanoate + 7,8-Diaminononanoate (R03231, EC 2.6.1.62). Catalysed by adenosylmethionine---8-amino-7-oxononanoate aminotransferase: J4P68_0020585.
Step 4: 7,8-Diaminononanoate <=> Dethiobiotin. ATP + 7,8-Diaminononanoate + CO2 <=> ADP + Orthophosphate + Dethiobiotin (R03182, EC 6.3.3.3). Catalysed by dethiobiotin synthetase: bioD (J4P68_0020580).
Step 5: Dethiobiotin <=> Biotin. Dethiobiotin + Sulfur donor + 2 S-Adenosyl-L-methionine + 2 e- + 2 H+ <=> Biotin + 2 L-Methionine + 2 5'-Deoxyadenosine (R01078, EC 2.8.1.6). Catalysed by biotin synthase: bioB (J4P68_0020570).

Molybdenum cofactor biosynthesis, GTP => molybdenum cofactor (module M00880, complete in this genome):
Step 1: GTP <=> (8S)-3',8-Cyclo-7,8-dihydroguanosine 5'-triphosphate. GTP + S-Adenosyl-L-methionine + Reduced acceptor <=> (8S)-3',8-Cyclo-7,8-dihydroguanosine 5'-triphosphate + 5'-Deoxyadenosine + L-Methionine + Acceptor (R09394, EC 4.1.99.22). Catalysed by GTP 3',8-cyclase: moaA (J4P68_0035245).
Step 2: (8S)-3',8-Cyclo-7,8-dihydroguanosine 5'-triphosphate <=> Precursor Z. (8S)-3',8-Cyclo-7,8-dihydroguanosine 5'-triphosphate + H2O <=> Precursor Z + Diphosphate (R11372, EC 4.6.1.17). Catalysed by cyclic pyranopterin monophosphate synthase: moaC (J4P68_0000690).
Step 3: Precursor Z <=> Molybdopterin. Precursor Z + 2 Thiocarboxy-[sulfur-carrier protein] <=> Molybdopterin + 2 Sulfur-carrier protein (R09395, EC 2.8.1.12). Catalysed by molybdopterin synthase catalytic subunit: J4P68_0011880.
Step 4: Molybdopterin <=> Adenylated molybdopterin. ATP + Molybdopterin <=> Diphosphate + Adenylated molybdopterin (R09726, EC 2.7.7.75). Catalysed by molybdopterin adenylyltransferase: moaB (J4P68_0029250).
Step 5: Adenylated molybdopterin <=> Molybdoenzyme molybdenum cofactor. Adenylated molybdopterin + Molybdate <=> Molybdoenzyme molybdenum cofactor + AMP + H2O (R09735, EC 2.10.1.1). Catalysed by molybdopterin molybdotransferase: J4P68_0000750, J4P68_0007885, J4P68_0009650.

UDP-ManNAc3NAcA biosynthesis, UDP-GlcNAc => UDP-ManNAc3NAcA (module M01035, complete in this genome):
Step 1: UDP-N-acetyl-alpha-D-glucosamine <=> UDP-N-acetyl-2-amino-2-deoxy-D-glucuronate. UDP-N-acetyl-alpha-D-glucosamine + 2 NAD+ + H2O <=> UDP-N-acetyl-2-amino-2-deoxy-D-glucuronate + 2 NADH + 2 H+ (R00421, EC 1.1.1.136). Catalysed by UDP-N-acetyl-D-glucosamine dehydrogenase: J4P68_0006720.
Step 2: UDP-N-acetyl-2-amino-2-deoxy-D-glucuronate <=> UDP-2-acetamido-2-deoxy-alpha-D-ribo-hex-3-uluronate. UDP-N-acetyl-2-amino-2-deoxy-D-glucuronate + NAD+ <=> UDP-2-acetamido-2-deoxy-alpha-D-ribo-hex-3-uluronate + NADH + H+ (R10140, EC 1.1.1.335). Catalysed by UDP-N-acetyl-2-amino-2-deoxyglucuronate dehydrogenase: J4P68_0006830; UDP-N-acetyl-2-amino-2-deoxyglucuronate dehydrogenase: J4P68_0000015, J4P68_0006710.
Step 3: UDP-2-acetamido-2-deoxy-alpha-D-ribo-hex-3-uluronate <=> UDP-2-acetamido-3-amino-2,3-dideoxy-alpha-D-glucuronate. UDP-2-acetamido-2-deoxy-alpha-D-ribo-hex-3-uluronate + L-Glutamate <=> UDP-2-acetamido-3-amino-2,3-dideoxy-alpha-D-glucuronate + 2-Oxoglutarate (R10141, EC 2.6.1.98). Catalysed by UDP-2-acetamido-2-deoxy-ribo-hexuluronate aminotransferase: J4P68_0006425.
Step 4: UDP-2-acetamido-3-amino-2,3-dideoxy-alpha-D-glucuronate <=> UDP-2,3-diacetamido-2,3-dideoxy-alpha-D-glucuronate. Acetyl-CoA + UDP-2-acetamido-3-amino-2,3-dideoxy-alpha-D-glucuronate <=> CoA + UDP-2,3-diacetamido-2,3-dideoxy-alpha-D-glucuronate (R10100, EC 2.3.1.201). Catalysed by UDP-2-acetamido-3-amino-2,3-dideoxy-glucuronate N-acetyltransferase: J4P68_0006825.
Step 5: UDP-2,3-diacetamido-2,3-dideoxy-alpha-D-glucuronate <=> UDP-2,3-diacetamido-2,3-dideoxy-alpha-D-mannuronate (R09600, EC 5.1.3.23). Catalysed by UDP-GlcNAc3NAcA epimerase: wecB (J4P68_0006725).

Adenine ribonucleotide biosynthesis, IMP => ADP,ATP (module M00049, complete in this genome):
Step 1: IMP <=> N6-(1,2-Dicarboxyethyl)-AMP. GTP + IMP + L-Aspartate <=> GDP + Orthophosphate + N6-(1,2-Dicarboxyethyl)-AMP (R01135, EC 6.3.4.4). Catalysed by adenylosuccinate synthase: J4P68_0021450, J4P68_0027085.
Step 2: N6-(1,2-Dicarboxyethyl)-AMP <=> AMP. N6-(1,2-Dicarboxyethyl)-AMP <=> Fumarate + AMP (R01083, EC 4.3.2.2). Catalysed by adenylosuccinate lyase: purB.
Step 3: AMP <=> ADP. ATP + AMP <=> 2 ADP (R00127, EC 2.7.4.3). Catalysed by adenylate kinase: J4P68_0003065, J4P68_0017420.
Step 4: ADP <=> ATP. ATP + NDP <=> ADP + Nucleoside triphosphate (R00331, EC 2.7.4.6). Catalysed by nucleoside-diphosphate kinase: ndk.

Assimilatory sulfate reduction, sulfate => H2S (module M00176, complete in this genome):
Step 1: Sulfate <=> Adenylyl sulfate. ATP + Sulfate <=> Diphosphate + Adenylyl sulfate (R00529, EC 2.7.7.4). Catalysed by bifunctional enzyme CysN/CysC: cysC (J4P68_0023570); sulfate adenylyltransferase subunit 2: J4P68_0023575.
Step 2: Adenylyl sulfate <=> 3'-Phosphoadenylyl sulfate. ATP + Adenylyl sulfate <=> ADP + 3'-Phosphoadenylyl sulfate (R00509, EC 2.7.1.25). Catalysed by bifunctional enzyme CysN/CysC: cysC.
Step 3: 3'-Phosphoadenylyl sulfate <=> Sulfite. Thioredoxin + 3'-Phosphoadenylyl sulfate <=> Thioredoxin disulfide + Sulfite + Adenosine 3',5'-bisphosphate (R02021, EC 1.8.4.8). Catalysed by phosphoadenosine phosphosulfate reductase: J4P68_0023600.
Step 4: Sulfite <=> Hydrogen sulfide. Hydrogen sulfide + 3 NADP+ + 3 H2O <=> Sulfite + 3 NADPH + 3 H+ (R00858, EC 1.8.1.2). Catalysed by sulfite reductase (NADPH) flavoprotein alpha-component: J4P68_0029600; sulfite reductase (NADPH) hemoprotein beta-component: J4P68_0023590.

Glycine cleavage system (module M00621, complete in this genome):
Step 1: Glycine + Lipoylprotein <=> [Protein]-S8-aminomethyldihydrolipoyllysine + CO2 (R03425, EC 1.4.4.2). Catalysed by glycine cleavage system P protein (glycine dehydrogenase): gcvP (J4P68_0005555).
Step 2: [Protein]-S8-aminomethyldihydrolipoyllysine + Tetrahydrofolate <=> Dihydrolipoylprotein + 5,10-Methylenetetrahydrofolate + Ammonia (R04125, EC 2.1.2.10). Catalysed by glycine cleavage system T protein (aminomethyltransferase): gcvT (J4P68_0005545).
Step 3: Dihydrolipoylprotein <=> Lipoylprotein. Dihydrolipoylprotein + NAD+ <=> Lipoylprotein + NADH + H+ (R03815, EC 1.8.1.4). Catalysed by dihydrolipoyl dehydrogenase: lpdA.
Step 4: From the substrate of step 2: Glycine + Tetrahydrofolate <=> Ammonia + 5,10-Methylenetetrahydrofolate. Glycine + Tetrahydrofolate + NAD+ <=> 5,10-Methylenetetrahydrofolate + Ammonia + CO2 + NADH + H+ (R01221, EC 1.4.1.27). Catalysed by glycine cleavage system P protein (glycine dehydrogenase): gcvP; dihydrolipoyl dehydrogenase: lpdA; glycine cleavage system T protein (aminomethyltransferase): gcvT; glycine cleavage system H protein: gcvH (J4P68_0005550).

Catechol ortho-cleavage, catechol => 3-oxoadipate (module M00568, complete in this genome):
Step 1: Catechol <=> cis,cis-Muconate. Catechol + Oxygen <=> cis,cis-Muconate (R00817, EC 1.13.11.1). Catalysed by catechol 1,2-dioxygenase: J4P68_0004620, J4P68_0035125.
Step 2: cis,cis-Muconate <=> (S)-5-Oxo-2,5-dihydrofuran-2-acetate (R06989, EC 5.5.1.1). Catalysed by muconate cycloisomerase: J4P68_0035120.
Step 3: (S)-5-Oxo-2,5-dihydrofuran-2-acetate <=> 2-Oxo-2,3-dihydrofuran-5-acetate (R06990, EC 5.3.3.4). Catalysed by muconolactone D-isomerase: catC (J4P68_0035145).
Step 4: 2-Oxo-2,3-dihydrofuran-5-acetate <=> 3-Oxoadipate. 2-Oxo-2,3-dihydrofuran-5-acetate + H2O <=> 3-Oxoadipate (R02991, EC 3.1.1.24). Catalysed by 3-oxoadipate enol-lactonase: pcaD (J4P68_0005150), J4P68_0011280, J4P68_0037770.

Leucine biosynthesis, 2-oxoisovalerate => 2-oxoisocaproate (module M00432, complete in this genome):
Step 1: 3-Methyl-2-oxobutanoic acid + Acetyl-CoA <=> alpha-Isopropylmalate. alpha-Isopropylmalate + CoA <=> Acetyl-CoA + 3-Methyl-2-oxobutanoic acid + H2O (R01213, EC 2.3.3.13). Catalysed by 2-isopropylmalate synthase: J4P68_0007910, cimA (J4P68_0035345).
Step 2: alpha-Isopropylmalate => (2R,3S)-3-Isopropylmalate. alpha-Isopropylmalate <=> 2-Isopropylmaleate + H2O (R03968, EC 4.2.1.33). Catalysed by 3-isopropylmalate/(R)-2-methylmalate dehydratase large subunit: leuC (J4P68_0018425), leuC (J4P68_0028490); 3-isopropylmalate/(R)-2-methylmalate dehydratase small subunit: leuD (J4P68_0018465), leuD (J4P68_0028495). Then: (2R,3S)-3-Isopropylmalate <=> 2-Isopropylmaleate + H2O (R04001, EC 4.2.1.33). Catalysed by 3-isopropylmalate/(R)-2-methylmalate dehydratase large subunit: leuC; 3-isopropylmalate/(R)-2-methylmalate dehydratase small subunit: leuD.
Step 3: (2R,3S)-3-Isopropylmalate <=> 4-Methyl-2-oxopentanoate. (2R,3S)-3-Isopropylmalate + NAD+ <=> (2S)-2-Isopropyl-3-oxosuccinate + NADH + H+ (R04426, EC 1.1.1.85). Catalysed by 3-isopropylmalate dehydrogenase: leuB (J4P68_0018515), leuB (J4P68_0028500), J4P68_0031110. Then: 4-Methyl-2-oxopentanoate + CO2 <=> (2S)-2-Isopropyl-3-oxosuccinate (R01652). Non-enzymatic.

Fatty acid biosynthesis, initiation (module M00082, complete in this genome):
Step 1: Acetyl-CoA <=> Malonyl-CoA. ATP + Acetyl-CoA + HCO3- <=> ADP + Orthophosphate + Malonyl-CoA (R00742, EC 6.4.1.2). Catalysed by acetyl-CoA carboxylase, biotin carboxylase subunit: J4P68_0028135, accC (J4P68_0038015); acetyl-CoA carboxylase carboxyl transferase subunit alpha: J4P68_0021290; acetyl-CoA carboxylase carboxyl transferase subunit beta: accD (J4P68_0019935); acetyl-CoA carboxylase biotin carboxyl carrier protein: accB (J4P68_0038020).
Step 2: Malonyl-CoA <=> Malonyl-[acyl-carrier protein]. Malonyl-CoA + Acyl-carrier protein <=> CoA + Malonyl-[acyl-carrier protein] (R01626, EC 2.3.1.39). Catalysed by [acyl-carrier-protein] S-malonyltransferase: fabD (J4P68_0037175).
Step 3: From the substrate of step 1: Acetyl-CoA <=> Acetyl-[acyl-carrier protein]. Reaction R01624. No gene is listed for this step.
Step 4: Acetyl-[acyl-carrier protein] + Malonyl-[acyl-carrier protein] <=> Acetoacetyl-[acp]. Reaction R04355 (fabB, fabF, J4P68_0035555, J4P68_0035560), as in step 1 of module M00083.
- Alternative to steps 3-4: Acetyl-CoA + Malonyl-[acyl-carrier protein] <=> Acetoacetyl-[acp]. Acetyl-CoA + Malonyl-[acyl-carrier protein] <=> Acetoacetyl-[acp] + CoA + CO2 (R10707, EC 2.3.1.180). Catalysed by 3-oxoacyl-[acyl-carrier-protein] synthase III: J4P68_0001600.

dTDP-L-Rha biosynthesis, Glc-1P => dTDP-L-Rha (module M00793, complete in this genome):
Step 1: D-Glucose 1-phosphate <=> dTDP-glucose. dTTP + D-Glucose 1-phosphate <=> Diphosphate + dTDP-glucose (R02328, EC 2.7.7.24). Catalysed by glucose-1-phosphate thymidylyltransferase: rfbA (J4P68_0032925).
Step 2: dTDP-glucose <=> dTDP-4-oxo-6-deoxy-D-glucose. dTDP-glucose <=> dTDP-4-oxo-6-deoxy-D-glucose + H2O (R06513, EC 4.2.1.46). Catalysed by dTDP-glucose 4,6-dehydratase: rfbB (J4P68_0032920).
Step 3: dTDP-4-oxo-6-deoxy-D-glucose <=> dTDP-4-dehydro-beta-L-rhamnose (R06514, EC 5.1.3.13). Catalysed by dTDP-4-dehydrorhamnose 3,5-epimerase: rfbC (J4P68_0032930), rfbC (J4P68_0034310).
Step 4: dTDP-4-dehydro-beta-L-rhamnose <=> dTDP-L-rhamnose. dTDP-L-rhamnose + NADP+ <=> dTDP-4-dehydro-beta-L-rhamnose + NADPH + H+ (R02777, EC 1.1.1.133). Catalysed by dTDP-4-dehydrorhamnose reductase: rfbD (J4P68_0032935).

Lipoic acid biosynthesis, plants and bacteria, octanoyl-ACP => dihydrolipoyl-E2/H (module M00881, complete in this genome):
Step 1: Octanoyl-[acp] <=> [Lipoyl-carrier protein E2]-N6-octanoyl-L-lysine. Octanoyl-[acp] + Lipoyl-carrier protein E2 <=> [Lipoyl-carrier protein E2]-N6-octanoyl-L-lysine + Acyl-carrier protein (R12427, EC 2.3.1.181). Catalysed by lipoyl(octanoyl) transferase: lipB (J4P68_0002570).
Step 2: [Lipoyl-carrier protein E2]-N6-octanoyl-L-lysine <=> Enzyme N6-(dihydrolipoyl)lysine. [Lipoyl-carrier protein E2]-N6-octanoyl-L-lysine + [Fe-S] cluster scaffold protein carrying a [4Fe-4S]2+ cluster + 2 S-Adenosyl-L-methionine + 2 Reduced [2Fe-2S] ferredoxin + 8 H+ <=> Enzyme N6-(dihydrolipoyl)lysine + [Fe-S] cluster scaffold protein + 2 Hydrogen sulfide + 4 Fe2+ + 2 L-Methionine + 2 5'-Deoxyadenosine + 2 Oxidized [2Fe-2S] ferredoxin (R12423, EC 2.8.1.8). Catalysed by lipoyl synthase: lipA (J4P68_0039700).
Step 3: From the substrate of step 1: Octanoyl-[acp] <=> [Glycine cleavage system H]-N6-octanoyl-L-lysine. Octanoyl-[acp] + Glycine cleavage system H <=> [Glycine cleavage system H]-N6-octanoyl-L-lysine + Acyl-carrier protein (R12428, EC 2.3.1.181). Catalysed by lipoyl(octanoyl) transferase: lipB.
Step 4: [Glycine cleavage system H]-N6-octanoyl-L-lysine <=> Dihydrolipoylprotein. [Glycine cleavage system H]-N6-octanoyl-L-lysine + [Fe-S] cluster scaffold protein carrying a [4Fe-4S]2+ cluster + 2 S-Adenosyl-L-methionine + 2 Reduced [2Fe-2S] ferredoxin + 8 H+ <=> Dihydrolipoylprotein + [Fe-S] cluster scaffold protein + 2 Hydrogen sulfide + 4 Fe2+ + 2 L-Methionine + 2 5'-Deoxyadenosine + 2 Oxidized [2Fe-2S] ferredoxin (R12424, EC 2.8.1.8). Catalysed by lipoyl synthase: lipA.

Serine biosynthesis, glycerate-3P => serine (module M00020, complete in this genome):
Step 1: 3-Phospho-D-glycerate <=> 3-Phosphonooxypyruvate. 3-Phospho-D-glycerate + NAD+ <=> 3-Phosphonooxypyruvate + NADH + H+ (R01513, EC 1.1.1.95). Catalysed by D-3-phosphoglycerate dehydrogenase / 2-oxoglutarate reductase: J4P68_0008320, serA (J4P68_0026900), J4P68_0026995, J4P68_0028735, serA (J4P68_0029580), J4P68_0031755, J4P68_0033295, J4P68_0039355.
Step 2: 3-Phosphonooxypyruvate <=> O-Phospho-L-serine. O-Phospho-L-serine + 2-Oxoglutarate <=> 3-Phosphonooxypyruvate + L-Glutamate (R04173, EC 2.6.1.52). Catalysed by phosphoserine aminotransferase: J4P68_0026895.
Step 3: O-Phospho-L-serine <=> L-Serine. O-Phospho-L-serine + H2O <=> L-Serine + Orthophosphate (R00582, EC 3.1.3.3). Catalysed by phosphoserine phosphatase: serB (J4P68_0008170).

Proline biosynthesis, glutamate => proline (module M00015, complete in this genome):
Step 1: L-Glutamate <=> L-Glutamyl 5-phosphate. ATP + L-Glutamate <=> ADP + L-Glutamyl 5-phosphate (R00239, EC 2.7.2.11). Catalysed by glutamate 5-kinase: proB (J4P68_0018105).
